Gut microbiome atlas model msp_0285: Fatty Acid Degradation
Organism: [Clostridium] sp. CAG:217 / Clostridiales bacterium CIM:MAG 317 1 (metagenomic species pangenome msp_0285)
3 reactions.
The model file names no subsystems; reactions are grouped by the subsystem or pathway that their identifiers have in BiGG, VMH, KEGG or MetaCyc, so a group may be only a fragment of its pathway.

reaction | equation | compartment | EC | gene rule | PMID
rxn02167: (S)-3-Hydroxybutanoyl-CoA hydro-lyase | (S)-3-Hydroxybutyryl-CoA ⇌ H2O + Crotonyl-CoA | cytosol | 4.2.1.17 | - | -
rxn05871: primary_alcohol:NAD+ oxidoreductase | NADH + H+ + RCHO → NAD + 1-Alcohol | cytosol | 1.1.1.1, 1.1.1.71 | - | -
rxn06071: Rubredoxin:NAD+ oxidoreductase | NAD + Reduced rubredoxin ⇌ NADH + H+ + Oxidized rubredoxin | cytosol | 1.18.1.1, 1.18.1.4 | - | -